Listeria_monocytogenes_SLCC_7179 (opencobra/cobratoolbox): Arginine and proline metabolism
Organism: Listeria monocytogenes
24 reactions and 20 genes.

reaction | equation | compartment | EC | gene rule | PMID
acetylornithine transaminase | N(2)-acetyl-L-ornithine + 2-Oxoglutarate <=> 2-acetamido-5-oxopentanoate + L-glutamate(1-) | cytosol | 2.6.1.11 | 879090.7.peg.1566 | -
glutamate 5-kinase | ATP + L-glutamate(1-) => ADP + L-Glutamate 5-phosphate | cytosol | 2.7.2.11 | 879090.7.peg.1234 | -
Glutamate-5-semialdehyde dehydrogenase, reversible | L-Glutamate 5-phosphate + H+ + NADPH <=> L-Glutamate 5-semialdehyde + NADP+ + phosphate | cytosol | - | 879090.7.peg.1233 | -
ornithine transacetylase | N(2)-acetyl-L-ornithine + L-glutamate(1-) <=> N-acetyl-L-glutamate(2-) + Ornithine | cytosol | 2.3.1.35 | 879090.7.peg.1568 or 879090.7.peg.262 | -
acetylglutamate kinase | N-acetyl-L-glutamate(2-) + ATP => N-acetyl-L-gamma-glutamyl phosphate(3-) + ADP | cytosol | 2.7.2.8 | 879090.7.peg.1567 | -
Adenosylmethionine decarboxylase | S-Adenosyl-L-methionine + H+ <=> S-Adenosylmethioninamine + CO2 | cytosol | - | - | -
amidase | 4-Guanidinobutanamide + H2O => 4-Guanidinobutanoate + Ammonium | cytosol | 3.5.1.4 | 879090.7.peg.279 | -
amidase | H2O + 2-Phenylacetamide => Ammonium + phenylacetate | cytosol | 3.5.1.11, 3.5.1.4 | 879090.7.peg.279 | -
amidase | Acetamide + H2O => acetate + Ammonium | cytosol | 3.5.1.4 | 879090.7.peg.279 | -
amidase | Acrylamide + H2O => acrylate + Ammonium | cytosol | 3.5.1.4 | 879090.7.peg.279 | -
Arginine deiminase | L-argininium(1+) + H2O => L-citrulline + Ammonium | cytosol | - | 879090.7.peg.50 | -
arginine decarboxylase | L-argininium(1+) + H+ => agmatinium(2+) + CO2 | cytosol | 4.1.1.19 | 879090.7.peg.2680 | -
Agmantine deiminase | agmatinium(2+) + H2O => N-Carbamoylputrescine + Ammonium | cytosol | - | 879090.7.peg.47 or 879090.7.peg.45 | -
agmatinase | agmatinium(2+) + H2O => Putrescine + Urea | cytosol | 3.5.3.11 | - | -
Carbamate kinase | ATP + CO2 + Ammonium => ADP + Carbamoyl phosphate + 2 H+ | cytosol | - | 879090.7.peg.46 | -
N-acetylornithine carbamoyltransferase | N(2)-acetyl-L-ornithine + Carbamoyl phosphate => N-Acetyl-L-citrulline + phosphate | cytosol | - | 879090.7.peg.1565 | -
L-Erythro-4-Hydroxyglutamate:2-Oxoglutarate Aminotransferase | 2-Oxoglutarate + erythro-4-hydroxy-L-glutamate(1-) => 4-hydroxy-2-oxoglutarate(2-) + L-glutamate(1-) | cytosol | 2.6.1.23 | 879090.7.peg.2235 or 879090.7.peg.1872 or 879090.7.peg.2289 | -
L-hydroxyproline oxidase (NAD), reversible | L-1-Pyrroline-3-hydroxy-5-carboxylate + 2 H+ + NADH <=> trans-4-hydroxy-L-proline + NAD+ | cytosol | - | 879090.7.peg.1360 | -
L-hydroxyproline oxidase (NADP), reversible | L-1-Pyrroline-3-hydroxy-5-carboxylate + 2 H+ + NADPH <=> trans-4-hydroxy-L-proline + NADP+ | cytosol | - | 879090.7.peg.1360 | -
methylthioadenosine nucleosidase | 5-Methylthioadenosine + H2O => 5-Methylthio-D-ribose + Adenine | cytosol | 3.2.2.16, 3.2.2.9 | 879090.7.peg.1469 and 879090.7.peg.1469 | -
L-ProlineNADP+ 5-oxidoreductase | NADP+ + L-proline <=> 1-Pyrroline-5-carboxylate + 2 H+ + NADPH | cytosol | - | 879090.7.peg.1360 or 879090.7.peg.389 | -
L-ProlineNAD+ 5-Oxidoreductase | NAD+ + L-proline => 1-Pyrroline-5-carboxylate + 2 H+ + NADH | cytosol | 1.5.1.2, 1.5.99.8 | 879090.7.peg.1360 or 879090.7.peg.389 | -
Spermidine acetyltransferase | Acetyl-CoA + Spermidine => N(1)-acetylspermidinium(2+) + CoA + H+ | cytosol | 2.3.1.57 | 879090.7.peg.9 | -
Spermidine acetyltransferase (N8) | Acetyl-CoA + Spermidine => CoA + H+ + N(8)-acetylspermidinium(2+) | cytosol | 2.3.1.57, 2.6.1.29 | 879090.7.peg.9 | -